One subsystem of AGORA2 Staphylococcus epidermidis VCU037, a genome-scale metabolic model of Staphylococcus epidermidis VCU037, version 2.01: 17 reactions and 16 genes.

- S-Adenosyl-L-methionine + zymosterol ⇌ S-Adenosyl-L-homocysteine + Fecosterol + proton in the cytosol. S-Adenosyl-L-methionine:zymosterol C-methyltransferase, encoded by SEVCU037_RS09160 or EQW00_RS07065 [WP_000282655.1].
- S-Adenosyl-L-methionine + Cycloartenol ⇌ 24-Methylenecycloartanol + S-Adenosyl-L-homocysteine + proton in the cytosol. S-Adenosyl-L-methionine: Cycloartenol Methyltransferase, encoded by SEVCU037_RS09160 or EQW00_RS07065 [WP_000282655.1].
- 16-Methoxy-2,3-dihydro-3-hydroxytabersonine + S-Adenosyl-L-methionine ⇌ S-Adenosyl-L-homocysteine + Deacetoxyvindoline + proton in the cytosol. S-adenosyl-L-methionine:16-methoxy-2,3-dihydro-3-hydroxytabersonine N-methyltransferase, encoded by panB [WP_001830671.1] or SEVCU037_RS04580.
- Deoxylimonate + Water ⇌ Deoxylimononic acid D-ring-lactone + proton in the cytosol. Deoxylimonate A-ring-lactonohydrolase, encoded by EQW00_RS05520 [WP_001830886.1] or SEVCU037_RS02795 or SEVCU037_RS07680 or EQW00_RS07735 [WP_002456557.1].
- gamma-Coniceine + Nicotinamide adenine dinucleotide phosphate - reduced ⇌ Coniine + Nicotinamide adenine dinucleotide phosphate in the cytosol. Gamma-Coniceine reductase, encoded by WP_002438089.1.
- Caffeoyl-CoA + Pelargonidin 3,5-di-beta-D-glucoside ⇌ Coenzyme A + proton + Pelargonidin 3-glucoside 5-caffeoylglucoside in the cytosol. hydroxycinnamoyl-CoA:anthocyanidin 3,5-diglucoside 5-O-glucoside-6-O-hydroxycinnamoyltransferase, encoded by SEVCU037_RS03250.
- Caffeoyl-CoA + Delphinidin 3,5-diglucoside ⇌ Coenzyme A + Delphinidin 3-glucoside 5-caffoyl-glucoside + proton in the cytosol. hydroxycinnamoyl-CoA:anthocyanidin 3,5-diglucoside 5-O-glucoside-6-O-hydroxycinnamoyltransferase, encoded by SEVCU037_RS03250.
- 4-coumaroyl-CoA(4-) + Pelargonidin 3,5-di-beta-D-glucoside ⇌ Pelargonidin 3-O-beta-D-glucoside 5-O-(6-coumaroyl-beta-D-glucoside) + Coenzyme A in the cytosol. hydroxycinnamoyl-CoA:anthocyanidin 3,5-diglucoside 5-O-glucoside-6-O-hydroxycinnamoyltransferase, encoded by SEVCU037_RS03250.
- 4-coumaroyl-CoA(4-) + Delphinidin 3,5-diglucoside ⇌ Delphinidin 3-O-beta-D-glucoside 5-O-(6-coumaroyl-beta-D-glucoside) + Coenzyme A in the cytosol. hydroxycinnamoyl-CoA:anthocyanidin 3,5-diglucoside 5-O-glucoside-6-O-hydroxycinnamoyltransferase, encoded by SEVCU037_RS03250.
- Caffeoyl-CoA + Cyanin ⇌ Cyanidin 3-glucoside 5-caffeoylglucoside + Coenzyme A + proton in the cytosol. hydroxycinnamoyl-CoA:anthocyanidin 3,5-diglucoside 5-O-glucoside-6-O-hydroxycinnamoyltransferase, encoded by SEVCU037_RS03250.
- 4-coumaroyl-CoA(4-) + Cyanin ⇌ Cyanidin 3-O-beta-D-glucoside 5-O-(6-coumaroyl-beta-D-glucoside) + Coenzyme A in the cytosol. hydroxycinnamoyl-CoA:anthocyanidin 3,5-diglucoside 5-O-glucoside-6-O-hydroxycinnamoyltransferase, encoded by SEVCU037_RS03250.
- 4-Methylumbelliferyl acetate + Water ⇌ Acetate + proton + Hymecromone in the cytosol. 4-Methylumbelliferyl-acetate acylhydrolase, encoded by EQW00_RS09080 [WP_001832657.1].
- Nicotinamide adenine dinucleotide + (R)-Mandelate ⇌ Benzoylformate + proton + Nicotinamide adenine dinucleotide - reduced in the cytosol. (R)-mandelate:NAD+ 2-oxidoreductase, encoded by EQW00_RS07295 [WP_001831123.1] or SEVCU037_RS09365.
- Water + Nicotinamide adenine dinucleotide + (R)-(+)-Citronellal ⇌ Citronellate + 2 proton + Nicotinamide adenine dinucleotide - reduced in the cytosol. (R)-(+)-Citronellal:NAD+ Oxidoreductase, encoded by EQW00_RS07295 [WP_001831123.1] or SEVCU037_RS09365.
- Water + Nicotinamide adenine dinucleotide + (S)-3,7-Dimethyloct-6-enal ⇌ Citronellate + 2 proton + Nicotinamide adenine dinucleotide - reduced in the cytosol. (S)-(-)-Citronellal:NAD+ Oxidoreductase, encoded by SEVCU037_RS09365 or EQW00_RS07295 [WP_001831123.1].
- Violaxanthin ⇌ Neoxanthin in the cytosol. violaxanthin-neoxanthin isomerase (epoxide-opening), encoded by SEVCU037_RS05025 or WP_002469329.1 or WP_002456826.1.
- 9-cis-Neoxanthin ⇌ 9-cis-Violaxanthin in the cytosol. violaxanthin-neoxanthin isomerase (epoxide-opening), encoded by SEVCU037_RS05025 or WP_002469329.1 or WP_002456826.1.

Genes: SEVCU037_RS09160, EQW00_RS07065, EQW00_RS05520, SEVCU037_RS02795, SEVCU037_RS07680, EQW00_RS07735, WP_002438089.1, SEVCU037_RS03250, EQW00_RS09080, panB, SEVCU037_RS04580, EQW00_RS07295, SEVCU037_RS09365, SEVCU037_RS05025, WP_002469329.1, WP_002456826.1

Subsystem: Flavonoid, isoflavonoid, and polyphenol metabolism